Tricarboxylic acid cycle and glyoxylate/dicarboxylate metabolism in an organism or community that the file does not name
Subsystem of RBC-GEM (z-haiman/RBC-GEM), a genome-scale metabolic model of an organism or community that the file does not name. It holds 3 reactions and 3 genes.

reaction | equation | compartment | EC | gene rule | PMID
Fumarase | Fumarate + H2O <-> L-Malate | cytosol | 4.2.1.2 | FH | -
Malate dehydrogenase | L-Malate + NAD+ <-> H+ + NADH + Oxaloacetate | cytosol | 1.1.1.37, 1.1.1.299 | MDH1 | -
Isocitrate dehydrogenase (NADP) | Isocitrate + NADP+ -> 2-Oxoglutarate + CO2 + NADPH | cytosol | 1.1.1.42 | IDH1 | -